De Novo Triacylglycerol Biosynthesis TG(22:0/12:0/21:0) (SMP0026578, PW027453)

Organism: Homo sapiens
Category: Metabolic

Summary:
A triglyceride (TG, triacylglycerol, TAG, or triacylglyceride) is an ester derived from glycerol and three fatty acids. Triglycerides are the main constituents of body fat in humans and other animals, as well as vegetable fat. They are also present in the blood to enable the bidirectional transference of adipose fat and blood glucose from the liver, and are a major component of human skin oils. (Wikipedia) De novo biosynthesis of triglycerides is also known as the phosphatidic acid pathway, and it is mainly associated with the liver and adipose tissue. All membrane-localized enzymes are coloured dark green in the image. First, dihydroxyacetone phosphate (or glycerone phosphate) from glycolysis is used by the cytosolic enzyme glycerol-3-phosphate dehydrogenase [NAD(+)] to synthesize sn-glycerol 3-phosphate. Second, the mitochondrial outer membrane enzyme glycerol-3-phosphate acyltransferase esterifies an acyl-group to the sn-1 position of sn-glycerol 3-phosphate to form 1-acyl-sn-glycerol 3-phosphate (lysophosphatidic acid or LPA). The next three steps are localized to the endoplasmic reticulum membrane. The enzyme 1-acyl-sn-glycerol-3-phosphate acyltransferase converts LPA into phosphatidic acid (1,2-diacyl-sn-glycerol 3-phosphate) by esterifying an acyl-group to the sn-2 position of the glycerol backbone. Next, magnesium-dependent phosphatidate phosphatase catalyzes the conversion of phosphatidic acid into diacylglycerol. Last, the enzyme diacylglycerol O-acyltransferase synthesizes triacylglycerol from diacylglycerol and a fatty acyl-CoA.

Reactions:
1. NADH + Dihydroxyacetone phosphate + Hydrogen Ion => NAD + Glycerol 3-phosphate; catalysed by Glycerol-3-phosphate dehydrogenase [NAD(+)], cytoplasmic (GPD1)
2. Docosanoyl-CoA + Glycerol 3-phosphate => Coenzyme A + LPA(22:0/0:0); catalysed by Glycerol-3-phosphate acyltransferase 1, mitochondrial (GPAM)
3. Lauroyl-CoA + LPA(22:0/0:0) => Coenzyme A + PA(22:0/12:0); catalysed by 1-acyl-sn-glycerol-3-phosphate acyltransferase alpha (AGPAT1)
4. Water + PA(22:0/12:0) => DG(22:0/12:0/0:0) + Phosphate; catalysed by Phosphatidate phosphatase LPIN1 (LPIN1)
5. DG(22:0/12:0/0:0) + Heneicosanoyl-CoA => Coenzyme A + TG(22:0/12:0/21:0); catalysed by Diacylglycerol O-acyltransferase 1 (DGAT1)

Linked pathways:
Glycolysis via Dihydroxyacetone phosphate

Proteins:
Glycerol-3-phosphate acyltransferase 1, mitochondrial (GPAM, Q9HCL2); Glycerol-3-phosphate dehydrogenase [NAD(+)], cytoplasmic (GPD1, P21695); 1-acyl-sn-glycerol-3-phosphate acyltransferase alpha (AGPAT1, Q99943); Diacylglycerol O-acyltransferase 1 (DGAT1, O75907); Phosphatidate phosphatase LPIN1 (LPIN1, Q14693)

Metabolites:
Coenzyme A; DG(22:0/12:0/0:0); Dihydroxyacetone phosphate; Docosanoyl-CoA; Glycerol 3-phosphate; Heneicosanoyl-CoA; Hydrogen Ion; LPA(22:0/0:0); Lauroyl-CoA; NAD; NADH; PA(22:0/12:0); Phosphate; TG(22:0/12:0/21:0); Water

References:
PMID 18238778, PMID 21873652, PMID 16214399, PMID 8944226, PMID 24549054, PMID 7772607, PMID 14702039, PMID 17974005